filtered-Reactions.tbl (DriesClose/Validation-PaRMMoSaHN): methyl tert-butyl ether degradation
Organism: an organism or community that the file does not name
21 reactions and 4 genes.

1. Acetyl-CoA:acetyl-CoA C-acetyltransferase (rxn00178_c0), EC 2.3.1.16, 2.3.1.9
   2 Acetyl-CoA <-> CoA + Acetoacetyl-CoA  (cytosol)
   Genes: NOEMGP_10645 or NOEMGP_14215 or NOEMGP_15040
   KEGG R00238; MetaNetX MNXR95194

2. (S)-3-Hydroxybutanoyl-CoA:NAD+ oxidoreductase (rxn01451_c0), EC 1.1.1.35
   NAD + (S)-3-Hydroxybutyryl-CoA <-> H+ + NADH + Acetoacetyl-CoA  (cytosol)
   Genes: NOEMGP_10635
   KEGG R01975; MetaNetX MNXR100541

3. butanoyl-CoA:acetyl-CoA C-butanoyltransferase (rxn00874_c0), EC 2.3.1.9, 2.3.1.16
   Acetyl-CoA + Butyryl-CoA <-> CoA + 3-Oxohexanoyl-CoA  (cytosol)
   Genes: NOEMGP_10645 or NOEMGP_14215 or NOEMGP_15040
   KEGG R01177; MetaNetX MNXR95196

4. (S)-Hydroxyhexanoyl-CoA:NAD+ oxidoreductase (rxn03249_c0), EC 1.1.1.35
   NAD + (S)-Hydroxyhexanoyl-CoA <-> H+ + NADH + 3-Oxohexanoyl-CoA  (cytosol)
   Genes: NOEMGP_10635
   KEGG R04748; MetaNetX MNXR100543

5. (S)-3-Hydroxyhexadecanoyl-CoA:NAD+ oxidoreductase (rxn03239_c0), EC 1.1.1.35
   NAD + (S)-3-Hydroxyhexadecanoyl-CoA <-> H+ + NADH + 3-Oxopalmitoyl-CoA  (cytosol)
   Genes: NOEMGP_10635
   KEGG R04737; MetaNetX MNXR100548

6. (S)-3-Hydroxydodecanoyl-CoA:NAD+ oxidoreductase (rxn03242_c0), EC 1.1.1.35
   NAD + (S)-3-Hydroxydodecanoyl-CoA <-> H+ + NADH + 3-Oxododecanoyl-CoA  (cytosol)
   Genes: NOEMGP_10635
   KEGG R04741; MetaNetX MNXR100546

7. (S)-Hydroxydecanoyl-CoA:NAD+ oxidoreductase (rxn03244_c0), EC 1.1.1.35
   NAD + (S)-Hydroxydecanoyl-CoA <-> H+ + NADH + 3-Oxodecanoyl-CoA  (cytosol)
   Genes: NOEMGP_10635
   KEGG R04743; MetaNetX MNXR100545

8. (S)-Hydroxyoctanoyl-CoA:NAD+ oxidoreductase (rxn03246_c0), EC 1.1.1.35
   NAD + (S)-Hydroxyoctanoyl-CoA <-> H+ + NADH + 3-Oxooctanoyl-CoA  (cytosol)
   Genes: NOEMGP_10635
   KEGG R04745; MetaNetX MNXR100544

9. 3alpha,7alpha,24-trihydroxy-5beta-cholestanoyl-CoA:NAD+ oxidoreductase (rxn03287_c0), EC 1.1.1.35
   NAD + 3alpha,7alpha,24-Trihydroxy-5beta-cholestanoyl-CoA <-> H+ + NADH + 3alpha,7alpha-Dihydroxy-5beta-24-oxocholestanoyl-CoA  (cytosol)
   Genes: NOEMGP_10635
   KEGG R04810; MetaNetX MNXR109134

10. 3alpha,7alpha,12alpha,24-tetrahydroxy-5beta-cholestanoyl-CoA:NAD+ oxidoreductase (rxn03289_c0), EC 1.1.1.35
   NAD + 3alpha,7alpha,12alpha,24-Tetrahydroxy-5beta-cholestanoyl-CoA <-> H+ + NADH + 3alpha,7alpha,12alpha-Trihydroxy-5beta-24-oxocholestanoyl-CoA  (cytosol)
   Genes: NOEMGP_10635
   KEGG R04812; MetaNetX MNXR109136

11. 3alpha,7alpha,12alpha,24-tetrahydroxy-5beta-cholestanoyl-CoA:NAD+ oxidoreductase (rxn15495_c0), EC 1.1.1.35
   NAD + (24R,25R)-3alpha,7alpha,12alpha,24-Tetrahydroxy-5beta-cholestan-26- oyl-CoA <-> H+ + NADH + 3alpha,7alpha,12alpha-Trihydroxy-5beta-24-oxocholestanoyl-CoA  (cytosol)
   Genes: NOEMGP_10635

12. (3S)-3-Hydroxyacyl-CoA:NAD+ oxidoreductase (rxn03860_c0), EC 1.1.1.35
   NAD + (Hydroxymethylphenyl)succinyl-CoA <-> H+ + NADH + Benzoylsuccinyl-CoA  (cytosol)
   Genes: NOEMGP_10635
   KEGG R05575; MetaNetX MNXR109693

13. (S)-3-hydroxyacyl-CoA:NAD+ oxidoreductase (rxn04750_c0), EC 1.1.1.35
   H+ + NADH + 3-Oxoadipyl-CoA -> NAD + (3S)-3-Hydroxyadipyl-CoA  (cytosol)
   Genes: NOEMGP_10635
   KEGG R06941; MetaNetX MNXR100555

14. (3S)-3-Hydroxyacyl-CoA:NAD+ oxidoreductase (rxn06037_c0), EC 1.1.1.35
   NAD + (S)-3-Hydroxyacyl-CoA <-> H+ + NADH + 3-Oxoacyl-CoA  (cytosol)
   Genes: NOEMGP_10635
   KEGG R01778; MetaNetX MNXR100551

15. (S)-3-Hydroxytetradecanoyl-CoA:NAD+ oxidoreductase (rxn06777_c0), EC 1.1.1.35
   H+ + NADH + 3-Oxotetradecanoyl-CoA -> NAD + (S)-3-Hydroxytetradecanoyl-CoA  (cytosol)
   Genes: NOEMGP_10635
   KEGG R04739; MetaNetX MNXR100547

16. rxn07680 (rxn07680_c0), EC 1.1.1.35
   NAD + 3-Hydroxy-OPC8-CoA <-> H+ + NADH + 3-Oxo-OPC8-CoA  (cytosol)
   Genes: NOEMGP_10635
   KEGG R07890; MetaNetX MNXR111473

17. rxn07684 (rxn07684_c0), EC 1.1.1.35
   NAD + 3-Hydroxy-OPC6-CoA <-> H+ + NADH + 3-Oxo-OPC6-CoA  (cytosol)
   Genes: NOEMGP_10635
   KEGG R07894; MetaNetX MNXR111477

18. rxn07688 (rxn07688_c0), EC 1.1.1.35
   NAD + 3-Hydroxy-OPC4-CoA <-> H+ + NADH + 3-Oxo-OPC4-CoA  (cytosol)
   Genes: NOEMGP_10635
   KEGG R07898; MetaNetX MNXR111481

19. 3-hydroxy-5-methylhex-4-enoyl-CoA:NAD+ oxidoreductase (rxn07883_c0), EC 1.1.1.35
   NAD + 3-Hydroxy-5-methylhex-4-enoyl-CoA <-> H+ + NADH + 5-Methyl-3-oxo-4-hexenoyl-CoA  (cytosol)
   Genes: NOEMGP_10635
   KEGG R08094; MetaNetX MNXR111673

20. 3-hydroxyacyl-CoA dehydrogenase (3-oxooctadecanoyl-CoA) (rxn08700_c0), EC 1.1.1.35
   NAD + (S)-3-Hydroxyoctadecanoyl-CoA -> H+ + NADH + 3-Oxostearoyl-CoA  (cytosol)
   Genes: NOEMGP_10635

21. 3-Hydroxy-2-methylpropanoate:NAD+ oxidoreductase (rxn15510_c0), EC 1.1.1.35
   NAD + (2R)-3-hydroxy-2-methylpropanoate <-> H+ + NADH + (2S)-2-methyl-3-oxopropanoate  (cytosol)
   Genes: NOEMGP_10635

Genes: NOEMGP_10645, NOEMGP_14215, NOEMGP_15040, NOEMGP_10635